Water-water cycle in an organism or community that the file does not name (part 98 of 206)
Subsystem of Model Exported from COBRA Toolbox (emilpaulitz/PCM), a genome-scale metabolic model of an organism or community that the file does not name. It holds 4779 reactions and 70 genes.

2266. photosystem II, EC 1.10.3.9
   2 H2O, water [chloroplast] + 4 H+, proton [chloroplast] + 4 Photon [chloroplast] + 2 Plastoquinone-9 [chloroplast] + 0.00847227 prot_G00024 [chloroplast] + 0.00585607 prot_G00137 [chloroplast] + 0.00852701 prot_G00232 [chloroplast] + 0.0043989 prot_G00284 [chloroplast] + 0.00411388 prot_G00503 [chloroplast] + 0.00354605 prot_G00579 [chloroplast] + 0.0105973 prot_G00800 [chloroplast] + 0.00334461 prot_G00816 [chloroplast] + 0.00721216 prot_G01079 [chloroplast] + 0.0106965 prot_G01588 [chloroplast] + 0.0266649 prot_G01619 [chloroplast] + 0.0170967 prot_G01639 [chloroplast] + 0.0033811 prot_G01765 [chloroplast] + 0.0144323 prot_P56761 [chloroplast] + 0.00342562 prot_P56779 [chloroplast] + 0.00150243 prot_P56781 [chloroplast] + 0.0025454 prot_P56782 [chloroplast] + 0.00239724 prot_P56790 [chloroplast] + 0.00163125 prot_P60129 [chloroplast] + 0.00139477 prot_P61839 [chloroplast] + 0.00161446 prot_P62095 [chloroplast] + 0.00152104 prot_P62100 [chloroplast] + 0.00138054 prot_P62109 [chloroplast] + 0.00172321 prot_P62113 [chloroplast] => O2, oxygen [chloroplast] + 4 H+, proton [thylakoidLumen] + 2 Plastoquinol-9 [chloroplast]
   Genes: ATTanz_1_CG10360 and ATTanz_1_CG10500 and ATTanz_1_CG10930 and ATTanz_1_CG11360 and ATTanz_1_1G15490 and ATTanz_1_1G42390 and ATTanz_1_1G59910 and ATTanz_1_1G70640 and ATTanz_1_2G14190 and ATTanz_1_2G29960 and ATTanz_1_3G30260 and ATTanz_1_3G46540 and ATTanz_1_4G28350 and AtCg00070 and AtCg00080 and AtCg00220 and AtCg00270 and AtCg00300 and AtCg00550 and AtCg00560 and AtCg00570 and AtCg00580 and AtCg00690 and AtCg00700

2267. photosystem II, EC 1.10.3.9
   2 H2O, water [chloroplast] + 4 H+, proton [chloroplast] + 4 Photon [chloroplast] + 2 Plastoquinone-9 [chloroplast] + 0.00847227 prot_G00024 [chloroplast] + 0.00585607 prot_G00137 [chloroplast] + 0.00852701 prot_G00232 [chloroplast] + 0.0043989 prot_G00284 [chloroplast] + 0.00411388 prot_G00503 [chloroplast] + 0.00354605 prot_G00579 [chloroplast] + 0.00334461 prot_G00816 [chloroplast] + 0.00721216 prot_G01079 [chloroplast] + 0.0106338 prot_G01365 [chloroplast] + 0.0266649 prot_G01696 [chloroplast] + 0.0033811 prot_G01722 [chloroplast] + 0.0118793 prot_G01726 [chloroplast] + 0.0170967 prot_G01731 [chloroplast] + 0.0144323 prot_P56761 [chloroplast] + 0.00342562 prot_P56779 [chloroplast] + 0.00150243 prot_P56781 [chloroplast] + 0.0025454 prot_P56782 [chloroplast] + 0.00239724 prot_P56790 [chloroplast] + 0.00163125 prot_P60129 [chloroplast] + 0.00139477 prot_P61839 [chloroplast] + 0.00161446 prot_P62095 [chloroplast] + 0.00152104 prot_P62100 [chloroplast] + 0.00138054 prot_P62109 [chloroplast] + 0.00172321 prot_P62113 [chloroplast] => O2, oxygen [chloroplast] + 4 H+, proton [thylakoidLumen] + 2 Plastoquinol-9 [chloroplast]
   Genes: ATTanz_1_CG10040 and ATTanz_1_CG10590 and ATTanz_1_CG11450 and ATTanz_1_CG11460 and ATTanz_1_1G15490 and ATTanz_1_1G42390 and ATTanz_1_1G59910 and ATTanz_1_1G70640 and ATTanz_1_2G14190 and ATTanz_1_2G29960 and ATTanz_1_3G30260 and ATTanz_1_4G28350 and ATTanz_1_5G66040 and AtCg00070 and AtCg00080 and AtCg00220 and AtCg00270 and AtCg00300 and AtCg00550 and AtCg00560 and AtCg00570 and AtCg00580 and AtCg00690 and AtCg00700

2268. photosystem II, EC 1.10.3.9
   2 H2O, water [chloroplast] + 4 H+, proton [chloroplast] + 4 Photon [chloroplast] + 2 Plastoquinone-9 [chloroplast] + 0.00847227 prot_G00024 [chloroplast] + 0.00585607 prot_G00137 [chloroplast] + 0.00852701 prot_G00232 [chloroplast] + 0.0043989 prot_G00284 [chloroplast] + 0.00411388 prot_G00503 [chloroplast] + 0.00354605 prot_G00579 [chloroplast] + 0.0105973 prot_G00800 [chloroplast] + 0.00334461 prot_G00816 [chloroplast] + 0.00721216 prot_G01079 [chloroplast] + 0.0118793 prot_G01589 [chloroplast] + 0.0266649 prot_G01698 [chloroplast] + 0.0170967 prot_G01717 [chloroplast] + 0.0033811 prot_G01740 [chloroplast] + 0.0144323 prot_P56761 [chloroplast] + 0.00342562 prot_P56779 [chloroplast] + 0.00150243 prot_P56781 [chloroplast] + 0.0025454 prot_P56782 [chloroplast] + 0.00239724 prot_P56790 [chloroplast] + 0.00163125 prot_P60129 [chloroplast] + 0.00139477 prot_P61839 [chloroplast] + 0.00161446 prot_P62095 [chloroplast] + 0.00152104 prot_P62100 [chloroplast] + 0.00138054 prot_P62109 [chloroplast] + 0.00172321 prot_P62113 [chloroplast] => O2, oxygen [chloroplast] + 4 H+, proton [thylakoidLumen] + 2 Plastoquinol-9 [chloroplast]
   Genes: ATTanz_1_CG10300 and ATTanz_1_CG10540 and ATTanz_1_CG11150 and ATTanz_1_CG11160 and ATTanz_1_1G15490 and ATTanz_1_1G42390 and ATTanz_1_1G59910 and ATTanz_1_1G70640 and ATTanz_1_2G14190 and ATTanz_1_2G29960 and ATTanz_1_3G30260 and ATTanz_1_3G46540 and ATTanz_1_4G28350 and AtCg00070 and AtCg00080 and AtCg00220 and AtCg00270 and AtCg00300 and AtCg00550 and AtCg00560 and AtCg00570 and AtCg00580 and AtCg00690 and AtCg00700

2269. photosystem II, EC 1.10.3.9
   2 H2O, water [chloroplast] + 4 H+, proton [chloroplast] + 4 Photon [chloroplast] + 2 Plastoquinone-9 [chloroplast] + 0.00847227 prot_G00024 [chloroplast] + 0.00585607 prot_G00137 [chloroplast] + 0.00852701 prot_G00232 [chloroplast] + 0.0043989 prot_G00284 [chloroplast] + 0.00411388 prot_G00503 [chloroplast] + 0.00354605 prot_G00579 [chloroplast] + 0.0105973 prot_G00800 [chloroplast] + 0.00334461 prot_G00816 [chloroplast] + 0.00721216 prot_G01079 [chloroplast] + 0.0118793 prot_G01575 [chloroplast] + 0.0170967 prot_G01639 [chloroplast] + 0.0033811 prot_G01684 [chloroplast] + 0.0266649 prot_G01698 [chloroplast] + 0.0144323 prot_P56761 [chloroplast] + 0.00342562 prot_P56779 [chloroplast] + 0.00150243 prot_P56781 [chloroplast] + 0.0025454 prot_P56782 [chloroplast] + 0.00239724 prot_P56790 [chloroplast] + 0.00163125 prot_P60129 [chloroplast] + 0.00139477 prot_P61839 [chloroplast] + 0.00161446 prot_P62095 [chloroplast] + 0.00152104 prot_P62100 [chloroplast] + 0.00138054 prot_P62109 [chloroplast] + 0.00172321 prot_P62113 [chloroplast] => O2, oxygen [chloroplast] + 4 H+, proton [thylakoidLumen] + 2 Plastoquinol-9 [chloroplast]
   Genes: ATTanz_1_CG10110 and ATTanz_1_CG10540 and ATTanz_1_CG10930 and ATTanz_1_CG11570 and ATTanz_1_1G15490 and ATTanz_1_1G42390 and ATTanz_1_1G59910 and ATTanz_1_1G70640 and ATTanz_1_2G14190 and ATTanz_1_2G29960 and ATTanz_1_3G30260 and ATTanz_1_3G46540 and ATTanz_1_4G28350 and AtCg00070 and AtCg00080 and AtCg00220 and AtCg00270 and AtCg00300 and AtCg00550 and AtCg00560 and AtCg00570 and AtCg00580 and AtCg00690 and AtCg00700

2270. photosystem II, EC 1.10.3.9
   2 H2O, water [chloroplast] + 4 H+, proton [chloroplast] + 4 Photon [chloroplast] + 2 Plastoquinone-9 [chloroplast] + 0.00847227 prot_G00024 [chloroplast] + 0.00585607 prot_G00137 [chloroplast] + 0.00852701 prot_G00232 [chloroplast] + 0.0043989 prot_G00284 [chloroplast] + 0.00411388 prot_G00503 [chloroplast] + 0.00354605 prot_G00579 [chloroplast] + 0.0105973 prot_G00800 [chloroplast] + 0.00334461 prot_G00816 [chloroplast] + 0.00721216 prot_G01079 [chloroplast] + 0.0118793 prot_G01575 [chloroplast] + 0.0033811 prot_G01664 [chloroplast] + 0.0167511 prot_G01767 [chloroplast] + 0.014829 prot_G01779 [chloroplast] + 0.0144323 prot_P56761 [chloroplast] + 0.00342562 prot_P56779 [chloroplast] + 0.00150243 prot_P56781 [chloroplast] + 0.0025454 prot_P56782 [chloroplast] + 0.00239724 prot_P56790 [chloroplast] + 0.00163125 prot_P60129 [chloroplast] + 0.00139477 prot_P61839 [chloroplast] + 0.00161446 prot_P62095 [chloroplast] + 0.00152104 prot_P62100 [chloroplast] + 0.00138054 prot_P62109 [chloroplast] + 0.00172321 prot_P62113 [chloroplast] => O2, oxygen [chloroplast] + 4 H+, proton [thylakoidLumen] + 2 Plastoquinol-9 [chloroplast]
   Genes: ATTanz_1_CG10110 and ATTanz_1_CG10430 and ATTanz_1_CG11260 and ATTanz_1_CG11350 and ATTanz_1_1G15490 and ATTanz_1_1G42390 and ATTanz_1_1G59910 and ATTanz_1_1G70640 and ATTanz_1_2G14190 and ATTanz_1_2G29960 and ATTanz_1_3G30260 and ATTanz_1_3G46540 and ATTanz_1_4G28350 and AtCg00070 and AtCg00080 and AtCg00220 and AtCg00270 and AtCg00300 and AtCg00550 and AtCg00560 and AtCg00570 and AtCg00580 and AtCg00690 and AtCg00700

2271. photosystem II, EC 1.10.3.9
   2 H2O, water [chloroplast] + 4 H+, proton [chloroplast] + 4 Photon [chloroplast] + 2 Plastoquinone-9 [chloroplast] + 0.00847227 prot_G00024 [chloroplast] + 0.00585607 prot_G00137 [chloroplast] + 0.00852701 prot_G00232 [chloroplast] + 0.0043989 prot_G00284 [chloroplast] + 0.00411388 prot_G00503 [chloroplast] + 0.00354605 prot_G00579 [chloroplast] + 0.0105973 prot_G00800 [chloroplast] + 0.00334461 prot_G00816 [chloroplast] + 0.00721216 prot_G01079 [chloroplast] + 0.0118793 prot_G01575 [chloroplast] + 0.0170967 prot_G01673 [chloroplast] + 0.0033811 prot_G01765 [chloroplast] + 0.014829 prot_G01779 [chloroplast] + 0.0144323 prot_P56761 [chloroplast] + 0.00342562 prot_P56779 [chloroplast] + 0.00150243 prot_P56781 [chloroplast] + 0.0025454 prot_P56782 [chloroplast] + 0.00239724 prot_P56790 [chloroplast] + 0.00163125 prot_P60129 [chloroplast] + 0.00139477 prot_P61839 [chloroplast] + 0.00161446 prot_P62095 [chloroplast] + 0.00152104 prot_P62100 [chloroplast] + 0.00138054 prot_P62109 [chloroplast] + 0.00172321 prot_P62113 [chloroplast] => O2, oxygen [chloroplast] + 4 H+, proton [thylakoidLumen] + 2 Plastoquinol-9 [chloroplast]
   Genes: ATTanz_1_CG10110 and ATTanz_1_CG10430 and ATTanz_1_CG11250 and ATTanz_1_CG11360 and ATTanz_1_1G15490 and ATTanz_1_1G42390 and ATTanz_1_1G59910 and ATTanz_1_1G70640 and ATTanz_1_2G14190 and ATTanz_1_2G29960 and ATTanz_1_3G30260 and ATTanz_1_3G46540 and ATTanz_1_4G28350 and AtCg00070 and AtCg00080 and AtCg00220 and AtCg00270 and AtCg00300 and AtCg00550 and AtCg00560 and AtCg00570 and AtCg00580 and AtCg00690 and AtCg00700

2272. photosystem II, EC 1.10.3.9
   2 H2O, water [chloroplast] + 4 H+, proton [chloroplast] + 4 Photon [chloroplast] + 2 Plastoquinone-9 [chloroplast] + 0.00847227 prot_G00024 [chloroplast] + 0.00585607 prot_G00137 [chloroplast] + 0.00852701 prot_G00232 [chloroplast] + 0.0043989 prot_G00284 [chloroplast] + 0.00411388 prot_G00503 [chloroplast] + 0.00354605 prot_G00579 [chloroplast] + 0.0105973 prot_G00800 [chloroplast] + 0.00334461 prot_G00816 [chloroplast] + 0.00721216 prot_G01079 [chloroplast] + 0.0118793 prot_G01575 [chloroplast] + 0.0170967 prot_G01731 [chloroplast] + 0.0033811 prot_G01740 [chloroplast] + 0.014829 prot_G01779 [chloroplast] + 0.0144323 prot_P56761 [chloroplast] + 0.00342562 prot_P56779 [chloroplast] + 0.00150243 prot_P56781 [chloroplast] + 0.0025454 prot_P56782 [chloroplast] + 0.00239724 prot_P56790 [chloroplast] + 0.00163125 prot_P60129 [chloroplast] + 0.00139477 prot_P61839 [chloroplast] + 0.00161446 prot_P62095 [chloroplast] + 0.00152104 prot_P62100 [chloroplast] + 0.00138054 prot_P62109 [chloroplast] + 0.00172321 prot_P62113 [chloroplast] => O2, oxygen [chloroplast] + 4 H+, proton [thylakoidLumen] + 2 Plastoquinol-9 [chloroplast]
   Genes: ATTanz_1_CG10110 and ATTanz_1_CG10430 and ATTanz_1_CG11160 and ATTanz_1_CG11450 and ATTanz_1_1G15490 and ATTanz_1_1G42390 and ATTanz_1_1G59910 and ATTanz_1_1G70640 and ATTanz_1_2G14190 and ATTanz_1_2G29960 and ATTanz_1_3G30260 and ATTanz_1_3G46540 and ATTanz_1_4G28350 and AtCg00070 and AtCg00080 and AtCg00220 and AtCg00270 and AtCg00300 and AtCg00550 and AtCg00560 and AtCg00570 and AtCg00580 and AtCg00690 and AtCg00700

2273. photosystem II, EC 1.10.3.9
   2 H2O, water [chloroplast] + 4 H+, proton [chloroplast] + 4 Photon [chloroplast] + 2 Plastoquinone-9 [chloroplast] + 0.00847227 prot_G00024 [chloroplast] + 0.00585607 prot_G00137 [chloroplast] + 0.00852701 prot_G00232 [chloroplast] + 0.0043989 prot_G00284 [chloroplast] + 0.00411388 prot_G00503 [chloroplast] + 0.00354605 prot_G00579 [chloroplast] + 0.0105973 prot_G00800 [chloroplast] + 0.00334461 prot_G00816 [chloroplast] + 0.00721216 prot_G01079 [chloroplast] + 0.0118793 prot_G01575 [chloroplast] + 0.0170967 prot_G01717 [chloroplast] + 0.0033811 prot_G01722 [chloroplast] + 0.014829 prot_G01779 [chloroplast] + 0.0144323 prot_P56761 [chloroplast] + 0.00342562 prot_P56779 [chloroplast] + 0.00150243 prot_P56781 [chloroplast] + 0.0025454 prot_P56782 [chloroplast] + 0.00239724 prot_P56790 [chloroplast] + 0.00163125 prot_P60129 [chloroplast] + 0.00139477 prot_P61839 [chloroplast] + 0.00161446 prot_P62095 [chloroplast] + 0.00152104 prot_P62100 [chloroplast] + 0.00138054 prot_P62109 [chloroplast] + 0.00172321 prot_P62113 [chloroplast] => O2, oxygen [chloroplast] + 4 H+, proton [thylakoidLumen] + 2 Plastoquinol-9 [chloroplast]
   Genes: ATTanz_1_CG10110 and ATTanz_1_CG10430 and ATTanz_1_CG11150 and ATTanz_1_CG11460 and ATTanz_1_1G15490 and ATTanz_1_1G42390 and ATTanz_1_1G59910 and ATTanz_1_1G70640 and ATTanz_1_2G14190 and ATTanz_1_2G29960 and ATTanz_1_3G30260 and ATTanz_1_3G46540 and ATTanz_1_4G28350 and AtCg00070 and AtCg00080 and AtCg00220 and AtCg00270 and AtCg00300 and AtCg00550 and AtCg00560 and AtCg00570 and AtCg00580 and AtCg00690 and AtCg00700

2274. photosystem II, EC 1.10.3.9
   2 H2O, water [chloroplast] + 4 H+, proton [chloroplast] + 4 Photon [chloroplast] + 2 Plastoquinone-9 [chloroplast] + 0.00847227 prot_G00024 [chloroplast] + 0.00585607 prot_G00137 [chloroplast] + 0.00852701 prot_G00232 [chloroplast] + 0.0043989 prot_G00284 [chloroplast] + 0.00411388 prot_G00503 [chloroplast] + 0.00354605 prot_G00579 [chloroplast] + 0.0105973 prot_G00800 [chloroplast] + 0.00334461 prot_G00816 [chloroplast] + 0.00721216 prot_G01079 [chloroplast] + 0.0266649 prot_G01619 [chloroplast] + 0.0033811 prot_G01664 [chloroplast] + 0.0118793 prot_G01726 [chloroplast] + 0.0167511 prot_G01767 [chloroplast] + 0.0144323 prot_P56761 [chloroplast] + 0.00342562 prot_P56779 [chloroplast] + 0.00150243 prot_P56781 [chloroplast] + 0.0025454 prot_P56782 [chloroplast] + 0.00239724 prot_P56790 [chloroplast] + 0.00163125 prot_P60129 [chloroplast] + 0.00139477 prot_P61839 [chloroplast] + 0.00161446 prot_P62095 [chloroplast] + 0.00152104 prot_P62100 [chloroplast] + 0.00138054 prot_P62109 [chloroplast] + 0.00172321 prot_P62113 [chloroplast] => O2, oxygen [chloroplast] + 4 H+, proton [thylakoidLumen] + 2 Plastoquinol-9 [chloroplast]
   Genes: ATTanz_1_CG10040 and ATTanz_1_CG10500 and ATTanz_1_CG11260 and ATTanz_1_CG11350 and ATTanz_1_1G15490 and ATTanz_1_1G42390 and ATTanz_1_1G59910 and ATTanz_1_1G70640 and ATTanz_1_2G14190 and ATTanz_1_2G29960 and ATTanz_1_3G30260 and ATTanz_1_3G46540 and ATTanz_1_4G28350 and AtCg00070 and AtCg00080 and AtCg00220 and AtCg00270 and AtCg00300 and AtCg00550 and AtCg00560 and AtCg00570 and AtCg00580 and AtCg00690 and AtCg00700

2275. photosystem II, EC 1.10.3.9
   2 H2O, water [chloroplast] + 4 H+, proton [chloroplast] + 4 Photon [chloroplast] + 2 Plastoquinone-9 [chloroplast] + 0.00847227 prot_G00024 [chloroplast] + 0.00585607 prot_G00137 [chloroplast] + 0.00852701 prot_G00232 [chloroplast] + 0.0043989 prot_G00284 [chloroplast] + 0.00411388 prot_G00503 [chloroplast] + 0.00354605 prot_G00579 [chloroplast] + 0.0105973 prot_G00800 [chloroplast] + 0.00334461 prot_G00816 [chloroplast] + 0.00721216 prot_G01079 [chloroplast] + 0.0266649 prot_G01619 [chloroplast] + 0.0170967 prot_G01673 [chloroplast] + 0.0118793 prot_G01726 [chloroplast] + 0.0033811 prot_G01765 [chloroplast] + 0.0144323 prot_P56761 [chloroplast] + 0.00342562 prot_P56779 [chloroplast] + 0.00150243 prot_P56781 [chloroplast] + 0.0025454 prot_P56782 [chloroplast] + 0.00239724 prot_P56790 [chloroplast] + 0.00163125 prot_P60129 [chloroplast] + 0.00139477 prot_P61839 [chloroplast] + 0.00161446 prot_P62095 [chloroplast] + 0.00152104 prot_P62100 [chloroplast] + 0.00138054 prot_P62109 [chloroplast] + 0.00172321 prot_P62113 [chloroplast] => O2, oxygen [chloroplast] + 4 H+, proton [thylakoidLumen] + 2 Plastoquinol-9 [chloroplast]
   Genes: ATTanz_1_CG10040 and ATTanz_1_CG10500 and ATTanz_1_CG11250 and ATTanz_1_CG11360 and ATTanz_1_1G15490 and ATTanz_1_1G42390 and ATTanz_1_1G59910 and ATTanz_1_1G70640 and ATTanz_1_2G14190 and ATTanz_1_2G29960 and ATTanz_1_3G30260 and ATTanz_1_3G46540 and ATTanz_1_4G28350 and AtCg00070 and AtCg00080 and AtCg00220 and AtCg00270 and AtCg00300 and AtCg00550 and AtCg00560 and AtCg00570 and AtCg00580 and AtCg00690 and AtCg00700

2276. photosystem II, EC 1.10.3.9
   2 H2O, water [chloroplast] + 4 H+, proton [chloroplast] + 4 Photon [chloroplast] + 2 Plastoquinone-9 [chloroplast] + 0.00847227 prot_G00024 [chloroplast] + 0.00585607 prot_G00137 [chloroplast] + 0.00852701 prot_G00232 [chloroplast] + 0.0043989 prot_G00284 [chloroplast] + 0.00411388 prot_G00503 [chloroplast] + 0.00354605 prot_G00579 [chloroplast] + 0.0105973 prot_G00800 [chloroplast] + 0.00334461 prot_G00816 [chloroplast] + 0.00721216 prot_G01079 [chloroplast] + 0.0266649 prot_G01619 [chloroplast] + 0.0118793 prot_G01726 [chloroplast] + 0.0170967 prot_G01731 [chloroplast] + 0.0033811 prot_G01740 [chloroplast] + 0.0144323 prot_P56761 [chloroplast] + 0.00342562 prot_P56779 [chloroplast] + 0.00150243 prot_P56781 [chloroplast] + 0.0025454 prot_P56782 [chloroplast] + 0.00239724 prot_P56790 [chloroplast] + 0.00163125 prot_P60129 [chloroplast] + 0.00139477 prot_P61839 [chloroplast] + 0.00161446 prot_P62095 [chloroplast] + 0.00152104 prot_P62100 [chloroplast] + 0.00138054 prot_P62109 [chloroplast] + 0.00172321 prot_P62113 [chloroplast] => O2, oxygen [chloroplast] + 4 H+, proton [thylakoidLumen] + 2 Plastoquinol-9 [chloroplast]
   Genes: ATTanz_1_CG10040 and ATTanz_1_CG10500 and ATTanz_1_CG11160 and ATTanz_1_CG11450 and ATTanz_1_1G15490 and ATTanz_1_1G42390 and ATTanz_1_1G59910 and ATTanz_1_1G70640 and ATTanz_1_2G14190 and ATTanz_1_2G29960 and ATTanz_1_3G30260 and ATTanz_1_3G46540 and ATTanz_1_4G28350 and AtCg00070 and AtCg00080 and AtCg00220 and AtCg00270 and AtCg00300 and AtCg00550 and AtCg00560 and AtCg00570 and AtCg00580 and AtCg00690 and AtCg00700

2277. photosystem II, EC 1.10.3.9
   2 H2O, water [chloroplast] + 4 H+, proton [chloroplast] + 4 Photon [chloroplast] + 2 Plastoquinone-9 [chloroplast] + 0.00847227 prot_G00024 [chloroplast] + 0.00585607 prot_G00137 [chloroplast] + 0.00852701 prot_G00232 [chloroplast] + 0.0043989 prot_G00284 [chloroplast] + 0.00411388 prot_G00503 [chloroplast] + 0.00354605 prot_G00579 [chloroplast] + 0.0105973 prot_G00800 [chloroplast] + 0.00334461 prot_G00816 [chloroplast] + 0.00721216 prot_G01079 [chloroplast] + 0.0266649 prot_G01619 [chloroplast] + 0.0170967 prot_G01717 [chloroplast] + 0.0033811 prot_G01722 [chloroplast] + 0.0118793 prot_G01726 [chloroplast] + 0.0144323 prot_P56761 [chloroplast] + 0.00342562 prot_P56779 [chloroplast] + 0.00150243 prot_P56781 [chloroplast] + 0.0025454 prot_P56782 [chloroplast] + 0.00239724 prot_P56790 [chloroplast] + 0.00163125 prot_P60129 [chloroplast] + 0.00139477 prot_P61839 [chloroplast] + 0.00161446 prot_P62095 [chloroplast] + 0.00152104 prot_P62100 [chloroplast] + 0.00138054 prot_P62109 [chloroplast] + 0.00172321 prot_P62113 [chloroplast] => O2, oxygen [chloroplast] + 4 H+, proton [thylakoidLumen] + 2 Plastoquinol-9 [chloroplast]
   Genes: ATTanz_1_CG10040 and ATTanz_1_CG10500 and ATTanz_1_CG11150 and ATTanz_1_CG11460 and ATTanz_1_1G15490 and ATTanz_1_1G42390 and ATTanz_1_1G59910 and ATTanz_1_1G70640 and ATTanz_1_2G14190 and ATTanz_1_2G29960 and ATTanz_1_3G30260 and ATTanz_1_3G46540 and ATTanz_1_4G28350 and AtCg00070 and AtCg00080 and AtCg00220 and AtCg00270 and AtCg00300 and AtCg00550 and AtCg00560 and AtCg00570 and AtCg00580 and AtCg00690 and AtCg00700

2278. photosystem II, EC 1.10.3.9
   2 H2O, water [chloroplast] + 4 H+, proton [chloroplast] + 4 Photon [chloroplast] + 2 Plastoquinone-9 [chloroplast] + 0.00847227 prot_G00024 [chloroplast] + 0.00585607 prot_G00137 [chloroplast] + 0.00852701 prot_G00232 [chloroplast] + 0.0043989 prot_G00284 [chloroplast] + 0.00411388 prot_G00503 [chloroplast] + 0.00354605 prot_G00579 [chloroplast] + 0.00334461 prot_G00816 [chloroplast] + 0.00721216 prot_G01079 [chloroplast] + 0.0106338 prot_G01365 [chloroplast] + 0.0118793 prot_G01706 [chloroplast] + 0.0033811 prot_G01722 [chloroplast] + 0.0170967 prot_G01731 [chloroplast] + 0.014829 prot_G01779 [chloroplast] + 0.0144323 prot_P56761 [chloroplast] + 0.00342562 prot_P56779 [chloroplast] + 0.00150243 prot_P56781 [chloroplast] + 0.0025454 prot_P56782 [chloroplast] + 0.00239724 prot_P56790 [chloroplast] + 0.00163125 prot_P60129 [chloroplast] + 0.00139477 prot_P61839 [chloroplast] + 0.00161446 prot_P62095 [chloroplast] + 0.00152104 prot_P62100 [chloroplast] + 0.00138054 prot_P62109 [chloroplast] + 0.00172321 prot_P62113 [chloroplast] => O2, oxygen [chloroplast] + 4 H+, proton [thylakoidLumen] + 2 Plastoquinol-9 [chloroplast]
   Genes: ATTanz_1_CG10190 and ATTanz_1_CG10430 and ATTanz_1_CG11450 and ATTanz_1_CG11460 and ATTanz_1_1G15490 and ATTanz_1_1G42390 and ATTanz_1_1G59910 and ATTanz_1_1G70640 and ATTanz_1_2G14190 and ATTanz_1_2G29960 and ATTanz_1_3G30260 and ATTanz_1_4G28350 and ATTanz_1_5G66040 and AtCg00070 and AtCg00080 and AtCg00220 and AtCg00270 and AtCg00300 and AtCg00550 and AtCg00560 and AtCg00570 and AtCg00580 and AtCg00690 and AtCg00700

2279. photosystem II, EC 1.10.3.9
   2 H2O, water [chloroplast] + 4 H+, proton [chloroplast] + 4 Photon [chloroplast] + 2 Plastoquinone-9 [chloroplast] + 0.00847227 prot_G00024 [chloroplast] + 0.00585607 prot_G00137 [chloroplast] + 0.00852701 prot_G00232 [chloroplast] + 0.0043989 prot_G00284 [chloroplast] + 0.00411388 prot_G00503 [chloroplast] + 0.00354605 prot_G00579 [chloroplast] + 0.0105973 prot_G00800 [chloroplast] + 0.00334461 prot_G00816 [chloroplast] + 0.00721216 prot_G01079 [chloroplast] + 0.0106965 prot_G01588 [chloroplast] + 0.0033811 prot_G01636 [chloroplast] + 0.0266649 prot_G01696 [chloroplast] + 0.0170967 prot_G01717 [chloroplast] + 0.0144323 prot_P56761 [chloroplast] + 0.00342562 prot_P56779 [chloroplast] + 0.00150243 prot_P56781 [chloroplast] + 0.0025454 prot_P56782 [chloroplast] + 0.00239724 prot_P56790 [chloroplast] + 0.00163125 prot_P60129 [chloroplast] + 0.00139477 prot_P61839 [chloroplast] + 0.00161446 prot_P62095 [chloroplast] + 0.00152104 prot_P62100 [chloroplast] + 0.00138054 prot_P62109 [chloroplast] + 0.00172321 prot_P62113 [chloroplast] => O2, oxygen [chloroplast] + 4 H+, proton [thylakoidLumen] + 2 Plastoquinol-9 [chloroplast]
   Genes: ATTanz_1_CG10360 and ATTanz_1_CG10590 and ATTanz_1_CG11040 and ATTanz_1_CG11150 and ATTanz_1_1G15490 and ATTanz_1_1G42390 and ATTanz_1_1G59910 and ATTanz_1_1G70640 and ATTanz_1_2G14190 and ATTanz_1_2G29960 and ATTanz_1_3G30260 and ATTanz_1_3G46540 and ATTanz_1_4G28350 and AtCg00070 and AtCg00080 and AtCg00220 and AtCg00270 and AtCg00300 and AtCg00550 and AtCg00560 and AtCg00570 and AtCg00580 and AtCg00690 and AtCg00700

2280. photosystem II, EC 1.10.3.9
   2 H2O, water [chloroplast] + 4 H+, proton [chloroplast] + 4 Photon [chloroplast] + 2 Plastoquinone-9 [chloroplast] + 0.00847227 prot_G00024 [chloroplast] + 0.00585607 prot_G00137 [chloroplast] + 0.00852701 prot_G00232 [chloroplast] + 0.0043989 prot_G00284 [chloroplast] + 0.00411388 prot_G00503 [chloroplast] + 0.00354605 prot_G00579 [chloroplast] + 0.0105973 prot_G00800 [chloroplast] + 0.00334461 prot_G00816 [chloroplast] + 0.00721216 prot_G01079 [chloroplast] + 0.0106965 prot_G01588 [chloroplast] + 0.0170967 prot_G01601 [chloroplast] + 0.0266649 prot_G01696 [chloroplast] + 0.0033811 prot_G01740 [chloroplast] + 0.0144323 prot_P56761 [chloroplast] + 0.00342562 prot_P56779 [chloroplast] + 0.00150243 prot_P56781 [chloroplast] + 0.0025454 prot_P56782 [chloroplast] + 0.00239724 prot_P56790 [chloroplast] + 0.00163125 prot_P60129 [chloroplast] + 0.00139477 prot_P61839 [chloroplast] + 0.00161446 prot_P62095 [chloroplast] + 0.00152104 prot_P62100 [chloroplast] + 0.00138054 prot_P62109 [chloroplast] + 0.00172321 prot_P62113 [chloroplast] => O2, oxygen [chloroplast] + 4 H+, proton [thylakoidLumen] + 2 Plastoquinol-9 [chloroplast]
   Genes: ATTanz_1_CG10360 and ATTanz_1_CG10590 and ATTanz_1_CG11030 and ATTanz_1_CG11160 and ATTanz_1_1G15490 and ATTanz_1_1G42390 and ATTanz_1_1G59910 and ATTanz_1_1G70640 and ATTanz_1_2G14190 and ATTanz_1_2G29960 and ATTanz_1_3G30260 and ATTanz_1_3G46540 and ATTanz_1_4G28350 and AtCg00070 and AtCg00080 and AtCg00220 and AtCg00270 and AtCg00300 and AtCg00550 and AtCg00560 and AtCg00570 and AtCg00580 and AtCg00690 and AtCg00700

2281. photosystem II, EC 1.10.3.9
   2 H2O, water [chloroplast] + 4 H+, proton [chloroplast] + 4 Photon [chloroplast] + 2 Plastoquinone-9 [chloroplast] + 0.00847227 prot_G00024 [chloroplast] + 0.00585607 prot_G00137 [chloroplast] + 0.00852701 prot_G00232 [chloroplast] + 0.0043989 prot_G00284 [chloroplast] + 0.00411388 prot_G00503 [chloroplast] + 0.00354605 prot_G00579 [chloroplast] + 0.0105973 prot_G00800 [chloroplast] + 0.00334461 prot_G00816 [chloroplast] + 0.00721216 prot_G01079 [chloroplast] + 0.0033811 prot_G01568 [chloroplast] + 0.0106965 prot_G01588 [chloroplast] + 0.0170967 prot_G01673 [chloroplast] + 0.0266649 prot_G01696 [chloroplast] + 0.0144323 prot_P56761 [chloroplast] + 0.00342562 prot_P56779 [chloroplast] + 0.00150243 prot_P56781 [chloroplast] + 0.0025454 prot_P56782 [chloroplast] + 0.00239724 prot_P56790 [chloroplast] + 0.00163125 prot_P60129 [chloroplast] + 0.00139477 prot_P61839 [chloroplast] + 0.00161446 prot_P62095 [chloroplast] + 0.00152104 prot_P62100 [chloroplast] + 0.00138054 prot_P62109 [chloroplast] + 0.00172321 prot_P62113 [chloroplast] => O2, oxygen [chloroplast] + 4 H+, proton [thylakoidLumen] + 2 Plastoquinol-9 [chloroplast]
   Genes: ATTanz_1_CG10360 and ATTanz_1_CG10590 and ATTanz_1_CG10940 and ATTanz_1_CG11250 and ATTanz_1_1G15490 and ATTanz_1_1G42390 and ATTanz_1_1G59910 and ATTanz_1_1G70640 and ATTanz_1_2G14190 and ATTanz_1_2G29960 and ATTanz_1_3G30260 and ATTanz_1_3G46540 and ATTanz_1_4G28350 and AtCg00070 and AtCg00080 and AtCg00220 and AtCg00270 and AtCg00300 and AtCg00550 and AtCg00560 and AtCg00570 and AtCg00580 and AtCg00690 and AtCg00700

2282. photosystem II, EC 1.10.3.9
   2 H2O, water [chloroplast] + 4 H+, proton [chloroplast] + 4 Photon [chloroplast] + 2 Plastoquinone-9 [chloroplast] + 0.00847227 prot_G00024 [chloroplast] + 0.00585607 prot_G00137 [chloroplast] + 0.00852701 prot_G00232 [chloroplast] + 0.0043989 prot_G00284 [chloroplast] + 0.00411388 prot_G00503 [chloroplast] + 0.00354605 prot_G00579 [chloroplast] + 0.0105973 prot_G00800 [chloroplast] + 0.00334461 prot_G00816 [chloroplast] + 0.00721216 prot_G01079 [chloroplast] + 0.0106965 prot_G01588 [chloroplast] + 0.0170967 prot_G01639 [chloroplast] + 0.0033811 prot_G01664 [chloroplast] + 0.0266649 prot_G01696 [chloroplast] + 0.0144323 prot_P56761 [chloroplast] + 0.00342562 prot_P56779 [chloroplast] + 0.00150243 prot_P56781 [chloroplast] + 0.0025454 prot_P56782 [chloroplast] + 0.00239724 prot_P56790 [chloroplast] + 0.00163125 prot_P60129 [chloroplast] + 0.00139477 prot_P61839 [chloroplast] + 0.00161446 prot_P62095 [chloroplast] + 0.00152104 prot_P62100 [chloroplast] + 0.00138054 prot_P62109 [chloroplast] + 0.00172321 prot_P62113 [chloroplast] => O2, oxygen [chloroplast] + 4 H+, proton [thylakoidLumen] + 2 Plastoquinol-9 [chloroplast]
   Genes: ATTanz_1_CG10360 and ATTanz_1_CG10590 and ATTanz_1_CG10930 and ATTanz_1_CG11260 and ATTanz_1_1G15490 and ATTanz_1_1G42390 and ATTanz_1_1G59910 and ATTanz_1_1G70640 and ATTanz_1_2G14190 and ATTanz_1_2G29960 and ATTanz_1_3G30260 and ATTanz_1_3G46540 and ATTanz_1_4G28350 and AtCg00070 and AtCg00080 and AtCg00220 and AtCg00270 and AtCg00300 and AtCg00550 and AtCg00560 and AtCg00570 and AtCg00580 and AtCg00690 and AtCg00700

2283. photosystem II, EC 1.10.3.9
   2 H2O, water [chloroplast] + 4 H+, proton [chloroplast] + 4 Photon [chloroplast] + 2 Plastoquinone-9 [chloroplast] + 0.00847227 prot_G00024 [chloroplast] + 0.00585607 prot_G00137 [chloroplast] + 0.00852701 prot_G00232 [chloroplast] + 0.0043989 prot_G00284 [chloroplast] + 0.00411388 prot_G00503 [chloroplast] + 0.00354605 prot_G00579 [chloroplast] + 0.0105973 prot_G00800 [chloroplast] + 0.00334461 prot_G00816 [chloroplast] + 0.00721216 prot_G01079 [chloroplast] + 0.0162694 prot_G01576 [chloroplast] + 0.0106965 prot_G01588 [chloroplast] + 0.0266649 prot_G01696 [chloroplast] + 0.0033811 prot_G01722 [chloroplast] + 0.0144323 prot_P56761 [chloroplast] + 0.00342562 prot_P56779 [chloroplast] + 0.00150243 prot_P56781 [chloroplast] + 0.0025454 prot_P56782 [chloroplast] + 0.00239724 prot_P56790 [chloroplast] + 0.00163125 prot_P60129 [chloroplast] + 0.00139477 prot_P61839 [chloroplast] + 0.00161446 prot_P62095 [chloroplast] + 0.00152104 prot_P62100 [chloroplast] + 0.00138054 prot_P62109 [chloroplast] + 0.00172321 prot_P62113 [chloroplast] => O2, oxygen [chloroplast] + 4 H+, proton [thylakoidLumen] + 2 Plastoquinol-9 [chloroplast]
   Genes: ATTanz_1_CG10360 and ATTanz_1_CG10590 and ATTanz_1_CG10730 and ATTanz_1_CG11460 and ATTanz_1_1G15490 and ATTanz_1_1G42390 and ATTanz_1_1G59910 and ATTanz_1_1G70640 and ATTanz_1_2G14190 and ATTanz_1_2G29960 and ATTanz_1_3G30260 and ATTanz_1_3G46540 and ATTanz_1_4G28350 and AtCg00070 and AtCg00080 and AtCg00220 and AtCg00270 and AtCg00300 and AtCg00550 and AtCg00560 and AtCg00570 and AtCg00580 and AtCg00690 and AtCg00700

2284. photosystem II, EC 1.10.3.9
   2 H2O, water [chloroplast] + 4 H+, proton [chloroplast] + 4 Photon [chloroplast] + 2 Plastoquinone-9 [chloroplast] + 0.00847227 prot_G00024 [chloroplast] + 0.00585607 prot_G00137 [chloroplast] + 0.00852701 prot_G00232 [chloroplast] + 0.0043989 prot_G00284 [chloroplast] + 0.00411388 prot_G00503 [chloroplast] + 0.00354605 prot_G00579 [chloroplast] + 0.0105973 prot_G00800 [chloroplast] + 0.00334461 prot_G00816 [chloroplast] + 0.00721216 prot_G01079 [chloroplast] + 0.0162694 prot_G01576 [chloroplast] + 0.0118793 prot_G01589 [chloroplast] + 0.0033811 prot_G01684 [chloroplast] + 0.0266649 prot_G01698 [chloroplast] + 0.0144323 prot_P56761 [chloroplast] + 0.00342562 prot_P56779 [chloroplast] + 0.00150243 prot_P56781 [chloroplast] + 0.0025454 prot_P56782 [chloroplast] + 0.00239724 prot_P56790 [chloroplast] + 0.00163125 prot_P60129 [chloroplast] + 0.00139477 prot_P61839 [chloroplast] + 0.00161446 prot_P62095 [chloroplast] + 0.00152104 prot_P62100 [chloroplast] + 0.00138054 prot_P62109 [chloroplast] + 0.00172321 prot_P62113 [chloroplast] => O2, oxygen [chloroplast] + 4 H+, proton [thylakoidLumen] + 2 Plastoquinol-9 [chloroplast]
   Genes: ATTanz_1_CG10300 and ATTanz_1_CG10540 and ATTanz_1_CG10730 and ATTanz_1_CG11570 and ATTanz_1_1G15490 and ATTanz_1_1G42390 and ATTanz_1_1G59910 and ATTanz_1_1G70640 and ATTanz_1_2G14190 and ATTanz_1_2G29960 and ATTanz_1_3G30260 and ATTanz_1_3G46540 and ATTanz_1_4G28350 and AtCg00070 and AtCg00080 and AtCg00220 and AtCg00270 and AtCg00300 and AtCg00550 and AtCg00560 and AtCg00570 and AtCg00580 and AtCg00690 and AtCg00700

2285. photosystem II, EC 1.10.3.9
   2 H2O, water [chloroplast] + 4 H+, proton [chloroplast] + 4 Photon [chloroplast] + 2 Plastoquinone-9 [chloroplast] + 0.00847227 prot_G00024 [chloroplast] + 0.00585607 prot_G00137 [chloroplast] + 0.00852701 prot_G00232 [chloroplast] + 0.0043989 prot_G00284 [chloroplast] + 0.00411388 prot_G00503 [chloroplast] + 0.00354605 prot_G00579 [chloroplast] + 0.0105973 prot_G00800 [chloroplast] + 0.00334461 prot_G00816 [chloroplast] + 0.00721216 prot_G01079 [chloroplast] + 0.0118793 prot_G01589 [chloroplast] + 0.0170967 prot_G01673 [chloroplast] + 0.0033811 prot_G01740 [chloroplast] + 0.014829 prot_G01779 [chloroplast] + 0.0144323 prot_P56761 [chloroplast] + 0.00342562 prot_P56779 [chloroplast] + 0.00150243 prot_P56781 [chloroplast] + 0.0025454 prot_P56782 [chloroplast] + 0.00239724 prot_P56790 [chloroplast] + 0.00163125 prot_P60129 [chloroplast] + 0.00139477 prot_P61839 [chloroplast] + 0.00161446 prot_P62095 [chloroplast] + 0.00152104 prot_P62100 [chloroplast] + 0.00138054 prot_P62109 [chloroplast] + 0.00172321 prot_P62113 [chloroplast] => O2, oxygen [chloroplast] + 4 H+, proton [thylakoidLumen] + 2 Plastoquinol-9 [chloroplast]
   Genes: ATTanz_1_CG10300 and ATTanz_1_CG10430 and ATTanz_1_CG11160 and ATTanz_1_CG11250 and ATTanz_1_1G15490 and ATTanz_1_1G42390 and ATTanz_1_1G59910 and ATTanz_1_1G70640 and ATTanz_1_2G14190 and ATTanz_1_2G29960 and ATTanz_1_3G30260 and ATTanz_1_3G46540 and ATTanz_1_4G28350 and AtCg00070 and AtCg00080 and AtCg00220 and AtCg00270 and AtCg00300 and AtCg00550 and AtCg00560 and AtCg00570 and AtCg00580 and AtCg00690 and AtCg00700

2286. photosystem II, EC 1.10.3.9
   2 H2O, water [chloroplast] + 4 H+, proton [chloroplast] + 4 Photon [chloroplast] + 2 Plastoquinone-9 [chloroplast] + 0.00847227 prot_G00024 [chloroplast] + 0.00585607 prot_G00137 [chloroplast] + 0.00852701 prot_G00232 [chloroplast] + 0.0043989 prot_G00284 [chloroplast] + 0.00411388 prot_G00503 [chloroplast] + 0.00354605 prot_G00579 [chloroplast] + 0.0105973 prot_G00800 [chloroplast] + 0.00334461 prot_G00816 [chloroplast] + 0.00721216 prot_G01079 [chloroplast] + 0.0118793 prot_G01589 [chloroplast] + 0.0033811 prot_G01664 [chloroplast] + 0.0170967 prot_G01717 [chloroplast] + 0.014829 prot_G01779 [chloroplast] + 0.0144323 prot_P56761 [chloroplast] + 0.00342562 prot_P56779 [chloroplast] + 0.00150243 prot_P56781 [chloroplast] + 0.0025454 prot_P56782 [chloroplast] + 0.00239724 prot_P56790 [chloroplast] + 0.00163125 prot_P60129 [chloroplast] + 0.00139477 prot_P61839 [chloroplast] + 0.00161446 prot_P62095 [chloroplast] + 0.00152104 prot_P62100 [chloroplast] + 0.00138054 prot_P62109 [chloroplast] + 0.00172321 prot_P62113 [chloroplast] => O2, oxygen [chloroplast] + 4 H+, proton [thylakoidLumen] + 2 Plastoquinol-9 [chloroplast]
   Genes: ATTanz_1_CG10300 and ATTanz_1_CG10430 and ATTanz_1_CG11150 and ATTanz_1_CG11260 and ATTanz_1_1G15490 and ATTanz_1_1G42390 and ATTanz_1_1G59910 and ATTanz_1_1G70640 and ATTanz_1_2G14190 and ATTanz_1_2G29960 and ATTanz_1_3G30260 and ATTanz_1_3G46540 and ATTanz_1_4G28350 and AtCg00070 and AtCg00080 and AtCg00220 and AtCg00270 and AtCg00300 and AtCg00550 and AtCg00560 and AtCg00570 and AtCg00580 and AtCg00690 and AtCg00700

2287. photosystem II, EC 1.10.3.9
   2 H2O, water [chloroplast] + 4 H+, proton [chloroplast] + 4 Photon [chloroplast] + 2 Plastoquinone-9 [chloroplast] + 0.00847227 prot_G00024 [chloroplast] + 0.00585607 prot_G00137 [chloroplast] + 0.00852701 prot_G00232 [chloroplast] + 0.0043989 prot_G00284 [chloroplast] + 0.00411388 prot_G00503 [chloroplast] + 0.00354605 prot_G00579 [chloroplast] + 0.0105973 prot_G00800 [chloroplast] + 0.00334461 prot_G00816 [chloroplast] + 0.00721216 prot_G01079 [chloroplast] + 0.0170967 prot_G01673 [chloroplast] + 0.0266649 prot_G01698 [chloroplast] + 0.0118793 prot_G01706 [chloroplast] + 0.0033811 prot_G01740 [chloroplast] + 0.0144323 prot_P56761 [chloroplast] + 0.00342562 prot_P56779 [chloroplast] + 0.00150243 prot_P56781 [chloroplast] + 0.0025454 prot_P56782 [chloroplast] + 0.00239724 prot_P56790 [chloroplast] + 0.00163125 prot_P60129 [chloroplast] + 0.00139477 prot_P61839 [chloroplast] + 0.00161446 prot_P62095 [chloroplast] + 0.00152104 prot_P62100 [chloroplast] + 0.00138054 prot_P62109 [chloroplast] + 0.00172321 prot_P62113 [chloroplast] => O2, oxygen [chloroplast] + 4 H+, proton [thylakoidLumen] + 2 Plastoquinol-9 [chloroplast]
   Genes: ATTanz_1_CG10190 and ATTanz_1_CG10540 and ATTanz_1_CG11160 and ATTanz_1_CG11250 and ATTanz_1_1G15490 and ATTanz_1_1G42390 and ATTanz_1_1G59910 and ATTanz_1_1G70640 and ATTanz_1_2G14190 and ATTanz_1_2G29960 and ATTanz_1_3G30260 and ATTanz_1_3G46540 and ATTanz_1_4G28350 and AtCg00070 and AtCg00080 and AtCg00220 and AtCg00270 and AtCg00300 and AtCg00550 and AtCg00560 and AtCg00570 and AtCg00580 and AtCg00690 and AtCg00700

2288. photosystem II, EC 1.10.3.9
   2 H2O, water [chloroplast] + 4 H+, proton [chloroplast] + 4 Photon [chloroplast] + 2 Plastoquinone-9 [chloroplast] + 0.00847227 prot_G00024 [chloroplast] + 0.00585607 prot_G00137 [chloroplast] + 0.00852701 prot_G00232 [chloroplast] + 0.0043989 prot_G00284 [chloroplast] + 0.00411388 prot_G00503 [chloroplast] + 0.00354605 prot_G00579 [chloroplast] + 0.0105973 prot_G00800 [chloroplast] + 0.00334461 prot_G00816 [chloroplast] + 0.00721216 prot_G01079 [chloroplast] + 0.0033811 prot_G01664 [chloroplast] + 0.0266649 prot_G01698 [chloroplast] + 0.0118793 prot_G01706 [chloroplast] + 0.0170967 prot_G01717 [chloroplast] + 0.0144323 prot_P56761 [chloroplast] + 0.00342562 prot_P56779 [chloroplast] + 0.00150243 prot_P56781 [chloroplast] + 0.0025454 prot_P56782 [chloroplast] + 0.00239724 prot_P56790 [chloroplast] + 0.00163125 prot_P60129 [chloroplast] + 0.00139477 prot_P61839 [chloroplast] + 0.00161446 prot_P62095 [chloroplast] + 0.00152104 prot_P62100 [chloroplast] + 0.00138054 prot_P62109 [chloroplast] + 0.00172321 prot_P62113 [chloroplast] => O2, oxygen [chloroplast] + 4 H+, proton [thylakoidLumen] + 2 Plastoquinol-9 [chloroplast]
   Genes: ATTanz_1_CG10190 and ATTanz_1_CG10540 and ATTanz_1_CG11150 and ATTanz_1_CG11260 and ATTanz_1_1G15490 and ATTanz_1_1G42390 and ATTanz_1_1G59910 and ATTanz_1_1G70640 and ATTanz_1_2G14190 and ATTanz_1_2G29960 and ATTanz_1_3G30260 and ATTanz_1_3G46540 and ATTanz_1_4G28350 and AtCg00070 and AtCg00080 and AtCg00220 and AtCg00270 and AtCg00300 and AtCg00550 and AtCg00560 and AtCg00570 and AtCg00580 and AtCg00690 and AtCg00700